EMBL GEMs Acidaminococcus fermentans DSM 20731: Transport, Outer Membrane Porin
Organism: Acidaminococcus fermentans DSM 20731
52 reactions and 2 genes.
The model file names no subsystems; reactions are grouped by the subsystem or pathway that their identifiers have in BiGG, VMH, KEGG or MetaCyc, so a group may be only a fragment of its pathway.

1. LalaDgluMdapDala (pentapeptide) transport via diffusion (extracellular to periplasm) (4PEPTtex)
   L-alanine-D-glutamate-meso-2,6-diaminoheptanedioate-D-alanine [extracellular space] <-> L-alanine-D-glutamate-meso-2,6-diaminoheptanedioate-D-alanine [periplasm]

2. N-Acetyl-D-glucosamine transport via diffusion (extracellular to periplasm) (ACGAtex)
   N-Acetyl-D-glucosamine [extracellular space] <-> N-Acetyl-D-glucosamine [periplasm]

3. Acetate transport via diffusion (extracellular to periplasm) (ACtex)
   Acetate [extracellular space] <-> Acetate [periplasm]
   Genes: ACFER_RS06750

4. Adenine transport via diffusion (extracellular to periplasm) (ADEtex)
   Adenine [extracellular space] <-> Adenine [periplasm]

5. GlcNAc-anhMurNAc transport via diffusion (extracellular to periplasm) (ANHGMtex)
   N-Acetyl-D-glucosamine(anhydrous)N-Acetylmuramic acid [extracellular space] <-> N-Acetyl-D-glucosamine(anhydrous)N-Acetylmuramic acid [periplasm]

6. Arsenite transport via diffusion (extracellular to periplasm) (ASO3tex)
   Arsenite [extracellular space] <-> Arsenite [periplasm]

7. L-aspartate transport via diffusion (extracellular to periplasm) (ASPtex)
   L-Aspartate [extracellular space] <-> L-Aspartate [periplasm]

8. Butyrate transport via diffusion (extracellular to periplasm) (BUTtex)
   Butyrate (n-C4:0) [extracellular space] <-> Butyrate (n-C4:0) [periplasm]
   Genes: ACFER_RS06750

9. Calcium (Ca+2) transport via diffusion (extracellular to periplasm) (CA2tex), EC 3.6.3.8
   Calcium [extracellular space] <-> Calcium [periplasm]
   Genes: ACFER_RS06750

10. Cadmium (Cd+2) transport via diffusion (extracellular to periplasm) (CD2tex)
   Cadmium [extracellular space] <-> Cadmium [periplasm]
   Genes: ACFER_RS06750

11. Chloride (Cl-1) transport via diffusion (extracellular to periplasm) (CLtex)
   Chloride [extracellular space] <-> Chloride [periplasm]
   Genes: ACFER_RS06750

12. CO2 transport via diffusion (extracellular to periplasm) (CO2tex)
   CO2 [extracellular space] <-> CO2 [periplasm]
   Genes: ACFER_RS06750

13. Cobalt (Co+2) transport via diffusion (extracellular to periplasm) (COBALT2tex)
   Co2+ [extracellular space] <-> Co2+ [periplasm]
   Genes: ACFER_RS06750

14. Copper (Cu+2) transport via diffusion (extracellular to periplasm) (CU2tex)
   Cu2+ [extracellular space] <-> Cu2+ [periplasm]
   Genes: ACFER_RS06750

15. L-cysteine transport via diffusion (extracellular to periplasm) (CYStex)
   L-Cysteine [extracellular space] <-> L-Cysteine [periplasm]

16. D-Alanine transport via diffusion (extracellular to periplasm) (DALAtex)
   D-Alanine [extracellular space] <-> D-Alanine [periplasm]

17. D-arabinose transport via diffusion (extracellular to periplasm) (DARBtex)
   D Arabinose [extracellular space] <-> D Arabinose [periplasm]
   Genes: ACFER_RS04915

18. Ethanol transport via diffusion (extracellular to periplasm) (ETOHtex)
   Ethanol [extracellular space] <-> Ethanol [periplasm]
   Genes: ACFER_RS06750

19. Iron (II) transport via diffusion (extracellular to periplasm) (FE2tex)
   Fe2+ [extracellular space] <-> Fe2+ [periplasm]
   Genes: ACFER_RS06750

20. Formate transport via diffusion (extracellular to periplasm) (FORtex)
   Formate [extracellular space] <-> Formate [periplasm]
   Genes: ACFER_RS06750

21. Glycero-3-phosphoethanolamine transport via diffusion (extracellular to periplasm) (G3PEtex)
   Sn-Glycero-3-phosphoethanolamine [extracellular space] <-> Sn-Glycero-3-phosphoethanolamine [periplasm]

22. Glycerophoglycerol transport via diffusion (extracellular to periplasm) (G3PGtex)
   Glycerophosphoglycerol [extracellular space] <-> Glycerophosphoglycerol [periplasm]

23. Glucose transport via diffusion (extracellular to periplasm) (GLCtex)
   D-Glucose [extracellular space] <-> D-Glucose [periplasm]

24. D-glucuronat transport via diffusion (extracellular to periplasm) (GLCURtex)
   D-Glucuronate [extracellular space] <-> D-Glucuronate [periplasm]
   Genes: ACFER_RS06750

25. Glycerol transport via diffusion (extracellular to periplasm) (GLYCtex)
   Glycerol [extracellular space] <-> Glycerol [periplasm]
   Genes: ACFER_RS06750

26. H2O transport via diffusion (extracellular to periplasm) (H2Otex)
   H2O [extracellular space] <-> H2O [periplasm]
   Genes: ACFER_RS06750 (can also be spontaneous)

27. Hydrogen transport via diffusion (extracellular to periplasm) (H2tex)
   H2 [extracellular space] <-> H2 [periplasm]
   Genes: ACFER_RS06750

28. Proton transport via diffusion (extracellular to periplasm) (Htex)
   H+ [extracellular space] <-> H+ [periplasm]
   Genes: ACFER_RS06750

29. Hypoxanthine transport via diffusion (extracellular to periplasm) (HYXNtex)
   Hypoxanthine [extracellular space] <-> Hypoxanthine [periplasm]
   Genes: ACFER_RS06750

30. L-isoleucine transport via diffusion (extracellular to periplasm) (ILEtex)
   L-Isoleucine [extracellular space] <-> L-Isoleucine [periplasm]
   Genes: ACFER_RS06750

31. Potassium transport via diffusion (extracellular to periplasm) (Ktex)
   Potassium [extracellular space] <-> Potassium [periplasm]
   Genes: ACFER_RS06750

32. L-leucine transport via diffusion (extracellular to periplasm) (LEUtex)
   L-Leucine [extracellular space] <-> L-Leucine [periplasm]
   Genes: ACFER_RS06750

33. Methanol transport via diffusion (extracellular to periplasm) (MEOHtex)
   Methanol [extracellular space] <-> Methanol [periplasm]
   Genes: ACFER_RS06750

34. Magnesium (Mg+2) transport via diffusion (extracellular to periplasm) (MG2tex)
   Magnesium [extracellular space] <-> Magnesium [periplasm]
   Genes: ACFER_RS06750

35. Manganese (Mn+2) transport via diffusion (extracellular to periplasm) (MNtex)
   Mn2+ [extracellular space] <-> Mn2+ [periplasm]
   Genes: ACFER_RS06750

36. Sodium transport via diffusion (extracellular to periplasm) (NAtex)
   Sodium [extracellular space] <-> Sodium [periplasm]
   Genes: ACFER_RS06750

37. Ammonia transport via diffusion (extracellular to periplasm) (NH4tex)
   Ammonium [extracellular space] <-> Ammonium [periplasm]
   Genes: ACFER_RS06750 (can also be spontaneous)

38. Nickel transport via diffusion (extracellular to periplasm) (NI2tex)
   Nickel [extracellular space] <-> Nickel [periplasm]
   Genes: ACFER_RS06750

39. Nitrite transport via diffusion (extracellular to periplasm) (NO2tex)
   Nitrite [extracellular space] <-> Nitrite [periplasm]
   Genes: ACFER_RS06750

40. Nitrate transport via diffusion (extracellular to periplasm) (NO3tex)
   Nitrate [extracellular space] <-> Nitrate [periplasm]
   Genes: ACFER_RS06750

41. Phosphate transport via diffusion (extracellular to periplasm) (PItex)
   Phosphate [extracellular space] <-> Phosphate [periplasm]
   Genes: ACFER_RS06750

42. Propionate transport via diffusion (PPAtex)
   Propionate (n-C3:0) [extracellular space] <-> Propionate (n-C3:0) [periplasm]
   Genes: ACFER_RS06750

43. L-proline transport via diffusion (extracellular to periplasm) (PROtex)
   L-Proline [extracellular space] <-> L-Proline [periplasm]

44. Putrescine transport via diffusion (extracellular to periplasm) (PTRCtex)
   Putrescine [extracellular space] <-> Putrescine [periplasm]

45. Pyruvate transport via diffusion (extracellular to periplasm) (PYRtex)
   Pyruvate [extracellular space] <-> Pyruvate [periplasm]
   Genes: ACFER_RS06750

46. L-serine transport via diffusion (extracellular to periplasm) (SERtex)
   L-Serine [extracellular space] <-> L-Serine [periplasm]

47. Sulfate transport via diffusion (extracellular to periplasm) (SO4tex)
   Sulfate [extracellular space] <-> Sulfate [periplasm]
   Genes: ACFER_RS06750

48. Spermidine transport via diffusion (extracellular to periplasm) (SPMDtex)
   Spermidine [extracellular space] <-> Spermidine [periplasm]

49. L-threonine transport via diffusion (extracellular to periplasm) (THRtex)
   L-Threonine [extracellular space] <-> L-Threonine [periplasm]

50. Uracil transport via diffusion (extracellular to periplasm) (URAtex)
   Uracil [extracellular space] <-> Uracil [periplasm]

51. L-valine transport via diffusion (extracellular to periplasm) (VALtex)
   L-Valine [extracellular space] <-> L-Valine [periplasm]
   Genes: ACFER_RS06750

52. Zinc (Zn+2) transport via diffusion (extracellular to periplasm) (Zn2tex)
   Zinc [extracellular space] <-> Zinc [periplasm]
   Genes: ACFER_RS06750

Genes: ACFER_RS06750, ACFER_RS04915